Peptidoglycan biosynthesis in Cutibacterium avidum
Subsystem of 33010.11 (emmamglass/PATHGENN), a genome-scale metabolic model of Cutibacterium avidum. It holds 8 reactions and 7 genes.
The model file names no subsystems; reactions are grouped by the subsystem or pathway that their identifiers have in BiGG, VMH, KEGG or MetaCyc, so a group may be only a fragment of its pathway.
Identifiers like pra:PALO_07050 are KEGG genes, often of other species, which seem to stand in for this genome's matching genes.

1. Udp-N-Acetylmuramoyl-L-Alanyl-D-Glutamyl-L-Lysine:Alanyl-D-Alanine Ligase (Adp-Forming) (rxn03140_c), EC 6.3.2.10
   UDP-N-acetylmuramoyl-L-alanyl-D-glutamyl-L-lysine + ATP + Ala-Ala ⇌ UDP-N-acetylmuramoyl-L-alanyl-D-glutamyl-L-lysyl-D-alanyl-D-alanine + ADP + Phosphate + H+  (cytosol)
   Genes: pra:PALO_07050 or slac:SKTS_14590 or hmo:HM1_1592

2. Undecaprenyl-diphosphate phosphohydrolase (rxn03901_c), EC 3.6.1.27
   Bactoprenyl diphosphate + H2O → Phosphate + 2 H+ + Undecaprenylphosphate  (cytosol)
   Genes: pra:PALO_11210

3. Udpmurac(Oyl-L-Ala-D-Gamma-Glu-L-Lys-D-Ala-D-Ala):Undecaprenyl-Phosphate Phospho-N-Acetylmuramoyl-Pentapeptide-Transferase (rxn03903_c), EC 2.7.8.13
   UDPMurAc(oyl-L-Ala-D-gamma-Glu-L-Lys-D-Ala-D-Ala) + Undecaprenylphosphate ⇌ MurAc(oyl-L-Ala-D-gamma-Glu-L-Lys-D-Ala-D-Ala)-diphospho- undecaprenol + UMP  (cytosol)
   Genes: pra:PALO_07045

4. Udp-N-Acetylmuramoyl-L-Alanyl-Gamma-D-Glutamyl-Meso-2,6-Diaminopimeloyl-D-Alanyl-D-Alanine:Undecaprenyl-Phosphate Phospho-N-Acetylmuramoyl-Pentapeptide-Transferase (rxn03904_c), EC 2.7.8.13
   Undecaprenylphosphate + UDP-N-acetylmuramoyl-L-alanyl-D-glutamyl-6-carboxy-L-lysyl-D-alanyl- D-alanine ⇌ UMP + Undecaprenyl-diphospho-N-acetylmuramoyl-L-alanyl-D-glutamyl-meso-2-6-diaminopimeloyl-D-alanyl-D-alanine  (cytosol)
   Genes: pra:PALO_07045

5. Udp-N-Acetyl-D-Glucosamine:Undecaprenyl-Diphospho-N-Acetylmuramoyl-L-Alanyl-Gamma-D-Glutamyl-Meso-2,6-Diaminopimeloyl-D-Alanyl-D-Alanine 4-Beta-N-Acetylglucosaminlytransferase (rxn03408_c), EC 2.4.1.227
   Undecaprenyl-diphospho-N-acetylmuramoyl-L-alanyl-D-glutamyl-meso-2-6-diaminopimeloyl-D-alanyl-D-alanine + UDP-N-acetylglucosamine ⇌ Undecaprenyl-diphospho-N-acetylmuramoyl--N-acetylglucosamine-L-ala-D-glu-meso-2-6-diaminopimeloyl-D-ala-D-ala + UDP  (cytosol)
   Genes: lxy:O159_16300 or pra:PALO_07030

6. Udp-N-Acetyl-D-Glucosamine:N-Acetyl-Alpha-D-Muramyl(Oyl-L-Ala-Gamma-D-Glu-L-Lys-D-Ala-D-Ala)-Diphosphoundecaprenol 4-Beta-N-Acetylglucosaminlytransferase (rxn03933_c), EC 2.4.1.227
   MurAc(oyl-L-Ala-D-gamma-Glu-L-Lys-D-Ala-D-Ala)-diphospho- undecaprenol + UDP-N-acetylglucosamine ⇌ Undecaprenyl-diphospho-N-acetylmuramoyl-(N-acetylglucosamine)-L-alanyl-gamma-D-glutamyl-L-lysyl-D-alanyl-D-alanine + UDP  (cytosol)
   Genes: lxy:O159_16300 or pra:PALO_07030

7. UDP-N-acetylmuramoyl-L-alanyl-D-glutamate:L-lysine ligase (rxn02010_c), EC 6.3.2.7
   ATP + L-Lysine + UDP-N-acetylmuramoyl-L-alanyl-D-glutamate → UDP-N-acetylmuramoyl-L-alanyl-gamma-D-glutamyl-L-lysine + ADP + Phosphate + H+  (cytosol)

8. UDP-N-acetylmuramoyl-L-alanyl-D-glutamyl-L-lysine:alanyl-D-alanine (rxn03141_c), EC 6.3.2.10
   UDP-N-acetylmuramoyl-L-alanyl-gamma-D-glutamyl-L-lysine + ATP + Ala-Ala → UDPMurAc(oyl-L-Ala-D-gamma-Glu-L-Lys-D-Ala-D-Ala) + ADP + Phosphate + H+  (cytosol)

Genes: pra:PALO_07050, slac:SKTS_14590, hmo:HM1_1592, lxy:O159_16300, pra:PALO_07030, pra:PALO_07045, pra:PALO_11210